777.26 (emmamglass/PATHGENN): Pantothenate and CoA biosynthesis
Organism: Coxiella burnetii
10 reactions and 7 genes.
The model file names no subsystems; reactions are grouped by the subsystem or pathway that their identifiers have in BiGG, VMH, KEGG or MetaCyc, so a group may be only a fragment of its pathway.
The model names genes by KEGG entries, such as cbu:CBU_0221. These are probably homologs, not this organism's own genes.

1. CoA:apo-[acyl-carrier-protein] pantetheinephosphotransferase, EC 2.7.8.-, 2.7.8.7
   apo-ACP + CoA <=> Adenosine 3-5-bisphosphate + ACP  (cytosol)
   Genes: cbu:CBU_0221 or grl:LPB144_03645

2. ATP:pantothenate 4'-phosphotransferase, EC 2.7.1.33, 2.7.1.34
   Pantetheine + ATP <=> Phosphopantetheine + ADP + H+  (cytosol)
   Genes: cbs:COXBURSA331_A0294

3. Pantetheine-Phosphate Adenylyltransferase, EC 2.7.7.3
   ATP + Phosphopantetheine => PPi + Dephospho-CoA  (cytosol)
   Genes: cbu:CBU_0288

4. Dephospho-Coa Kinase, EC 2.7.1.24
   Dephospho-CoA + ATP => ADP + CoA + H+  (cytosol)
   Genes: cbu:CBU_0152

5. ATP:pantothenate 4'-phosphotransferase, EC 2.7.1.33
   N-Pantothenoylcysteine + ATP <=> (R)-4'-Phosphopantothenoyl-L-cysteine + ADP + H+  (cytosol)
   Genes: cbs:COXBURSA331_A0294

6. N-[(R)-4'-Phosphopantothenoyl]-L-cysteine carboxy-lyase, EC 4.1.1.36
   (R)-4'-Phosphopantothenoyl-L-cysteine + H+ => CO2 + Phosphopantetheine  (cytosol)
   Genes: cbs:COXBURSA331_A1061

7. 3-CH3-2-OXOBUTANOATE-OH-CH3-XFER-RXN, EC 2.1.2.11
   H2O + 3-Methyl-2-oxobutanoate + 5-10-Methylenetetrahydrofolate <=> 2-Dehydropantoate + Tetrahydrofolate  (cytosol)
   Genes: cbs:COXBURSA331_A0531

8. ATP:pantothenate 4-phosphotransferase
   H2O [cytosol] + ATP [cytosol] + PAN [extracellular] => ADP [cytosol] + Phosphate [cytosol] + H+ [cytosol] + PAN [cytosol]

9. ATP:pantothenate 4'-phosphotransferase, EC 2.7.1.33
   PAN + ATP <=> 4-phosphopantothenate + ADP + H+  (cytosol)
   Genes: cbs:COXBURSA331_A0294

10. (R)-4'-Phosphopantothenate:L-Cysteine Ligase, EC 6.3.2.5
   4-phosphopantothenate + CTP + L-Cysteine => PPi + CMP + 2 H+ + (R)-4'-Phosphopantothenoyl-L-cysteine  (cytosol)
   Genes: cbs:COXBURSA331_A1061

Genes: cbu:CBU_0221, grl:LPB144_03645, cbs:COXBURSA331_A0294, cbu:CBU_0152, cbs:COXBURSA331_A0531, cbs:COXBURSA331_A1061, cbu:CBU_0288